gapfilled_cpd00264_c0 (C-CoMP-STC/GEM-mit1002): Lipopolysaccharide biosynthesis
Organism: an organism or community that the file does not name
13 reactions and 13 genes.
The model file names no subsystems; reactions are grouped by the subsystem or pathway that their identifiers have in BiGG, VMH, KEGG or MetaCyc, so a group may be only a fragment of its pathway.

reaction | equation | compartment | EC | gene rule | PMID
rxn02331_c0: phosphoenolpyruvate:D-arabinose-5-phosphate C-(1-carboxyvinyl)transferase (phosphate-hydrolysing, 2-carboxy-2-oxoethyl-forming) | H2O + Phosphoenolpyruvate + D-Arabinose5-phosphate => Phosphate + 3-Deoxy-D-manno-octulosonate8-phosphate | cytosol | 2.5.1.55, 4.1.2.16 | 1456 | -
rxn02404_c0: 3-Deoxy-D-manno-octulosonate-8-phosphate 8-phosphohydrolase | H2O + 3-Deoxy-D-manno-octulosonate8-phosphate => Phosphate + KDO | cytosol | 3.1.3.45 | 811 | -
rxn02405_c0: CTP:3-deoxy-D-manno-octulosonate cytidylyltransferase | CTP + KDO => PPi + H+ + CMP-KDO | cytosol | 2.7.7.38 | 1851 | -
rxn03439_c0: CMP-3-deoxy-D-manno-oct-2-ulosonate:(KDO)-lipid IVA 3-deoxy-D-manno-oct-2-ulosonate transferase | CMP-KDO + KDO-lipid IV(A) <=> CMP + H+ + kdo2-lipid iva | cytosol | 2.4.99.13 | 378 | -
rxn06865_c0: Endotoxin Synthesis (lauroyl transferase) | kdo2-lipid iva + Dodecanoyl-ACP => Lauroyl-KDO2-lipid IV(A) + ACP | cytosol | 2.3.1.-, 2.3.1.241 | 2781 | -
rxn03182_c0: CMP-3-deoxy-D-manno-oct-2-ulosonate:lipid IVA 3-deoxy-D-manno-oct-2-ulosonate transferase | CMP-KDO + Lipid IV(A) <=> CMP + H+ + KDO-lipid IV(A) | cytosol | 2.4.99.12 | 378 | -
rxn16609_c0: ATP:(KDO)-lipid IVA 3-deoxy-alpha-D-manno-oct-2-ulopyranose 4-phosphotransferase | ATP + KDO-lipid IV(A) => ADP + H+ + 4-O-Phospho-alpha-Kdo-(2->6)-lipid IVA | cytosol | 2.7.1.166 | 55 | -
rxn06729_c0: (R)-3-Hydroxytetradecanoly-[acyl-carrier-protein]:UDP-N-acetyl-glucosamine 3-O-(3-hydroxytetradecanoyl)transferase | UDP-N-acetylglucosamine + H+ + HMA => UDP-3-O-(beta-hydroxymyristoyl)-N-acetylglucosamine + ACP | cytosol | 2.3.1.129 | 989 or 1665 | -
rxn03146_c0: UDP-3-O-[(3R)-3-hydroxymyristoyl]-N-acetylglucosamine amidohydrolase | H2O + UDP-3-O-(beta-hydroxymyristoyl)-N-acetylglucosamine <=> Acetate + UDP-3-O-(beta-hydroxymyristoyl)-D-glucosamine | cytosol | 3.5.1.108 | 2916 | -
rxn06723_c0: (3R)-3-hydroxymyristoyl-[acyl-carrier protein]:UDP-3-O-[(3R)-3-hydroxymyristoyl]-alpha-D-glucosamine N-acetyltransferase | UDP-3-O-(beta-hydroxymyristoyl)-D-glucosamine + HMA => UDP-2,3-bis(3-hydroxytetradecanoyl)glucosamine + ACP | cytosol | 2.3.1.191 | 2613 | -
rxn03159_c0: UDP-2,3-bis(3-hydroxytetradecanoyl)glucosamine:2,3-bis-(3-hydroxytetradecanoyl)-alpha-D-glucosaminyl-1-phosphate 2,3-bis(3-hydroxytetradecanoyl)-glucosaminyltransferase | UDP-2,3-bis(3-hydroxytetradecanoyl)glucosamine + Lipid X <=> UDP + Lipid A disaccharide | cytosol | 2.4.1.182 | 990 | -
rxn03181_c0: ATP:2,3,2',3'-tetrakis(3-hydroxytetradecanoyl)-D-glucosaminyl-beta-D-1,6-glucosaminyl-alpha-phosphate 4-O'-phosphotransferase | ATP + Lipid A disaccharide => ADP + H+ + Lipid IV(A) | cytosol | 2.7.1.130 | 1849 | -
rxn03130_c0: UDP-2,3-bis[(3R)-3-hydroxymyristoyl]-alpha-D-glucosamine 2,3-bis[(3R)-3-hydroxymyristoyl]-beta-D-glucosaminyl 1-phosphate phosphohydrolase | H2O + UDP-2,3-bis(3-hydroxytetradecanoyl)glucosamine => 2 H+ + UMP + Lipid X | cytosol | 3.6.1.54 | 2417 | -

Genes: 1849, 1456, 811, 990, 2613, 2916, 1851, 2781, 378, 989, 1665, 2417, 55